Nitrogen metabolism in Mesoflavibacter zeaxanthinifaciens DSM 18436
Subsystem of EMBL GEMs Mesoflavibacter zeaxanthinifaciens DSM 18436, a genome-scale metabolic model of Mesoflavibacter zeaxanthinifaciens DSM 18436. It holds 6 reactions and 3 genes.
The model file names no subsystems; reactions are grouped by the subsystem or pathway that their identifiers have in BiGG, VMH, KEGG or MetaCyc, so a group may be only a fragment of its pathway.

1. Allantoinase (ALLTN), EC 3.5.2.5
   Allantoin + H2O -> Allantoate + H+  (cytosol)
   Genes: WP_027880881.1

2. GLYCL 2 (GLYCL_2), EC 2.1.2.10
   CO2 + 5,10-Methylenetetrahydrofolate + NADH + Ammonium -> Glycine + NAD+ + 5,6,7,8-Tetrahydrofolate  (cytosol)
   Genes: WP_027879086.1

3. Carboxylic acid dissociation (H2CO3D)
   CO2 + H2O <-> Carbonic acid  (cytosol)
   Genes: WP_027879672.1

4. Nitrate reductase (Ubiquinol-8) (NO3R1bpp)
   Ubiquinol-8 [cytosol] + Nitrate [periplasm] -> Ubiquinone-8 [cytosol] + H2O [periplasm] + Nitrite [periplasm]

5. Nitrite Reductase (Ubiquinole-8, periplasm) (NTRIR3pp)
   3 Ubiquinol-8 [cytosol] + 2 H+ [periplasm] + Nitrite [periplasm] -> 3 Ubiquinone-8 [cytosol] + 2 H2O [periplasm] + Ammonium [periplasm]

6. Ureidoglycolate hydrolase (UGLYCH), EC 3.5.3.19
   2 H+ + H2O + (-)-Ureidoglycolate -> CO2 + Glyoxylate + 2 Ammonium  (cytosol)